Reactions with no subsystem in Staphylococcus warneri SG1
Subsystem of AGORA2 Staphylococcus warneri SG1, a genome-scale metabolic model of Staphylococcus warneri SG1, version 2.01. It holds 19 reactions and 32 genes.

- ADP [cytosol] + 4 H+ [extracellular space] + phosphate [cytosol] => ATP [cytosol] + H2O [cytosol] + 3 H+ [cytosol]. ATP synthase (four protons for one ATP) (EC 3.6.3.14), encoded by 1194526.3.peg.783 and 1194526.3.peg.784 and 1194526.3.peg.785 and 1194526.3.peg.786 and 1194526.3.peg.787 and 1194526.3.peg.788 and 1194526.3.peg.789 and 1194526.3.peg.790.
- 2 H+ [cytosol] + 0.5 O2 [cytosol] + Ubiquinol-8 [cytosol] => H2O [cytosol] + 2 H+ [extracellular space] + Ubiquinone-8 [cytosol]. cytochrome oxidase bd (ubiquinol-8: 2 protons) (EC 1.10.3.14), encoded by 1194526.3.1672_19.peg or 1194526.3.1673_17.peg.
- 4 H+ [cytosol] + Menaquinol 7 [cytosol] + 0.5 O2 [cytosol] => H2O [cytosol] + 4 H+ [extracellular space] + Menaquinone 7 [cytosol]. menaquinol oxidase (7:2 protons) (EC 1.10.3.12), encoded by g.31042.CDS.1132 and g.31042.CDS.969 and g.31042.CDS.1198 and g.31042.CDS.1090.
- 2 Fe2+ + H+ + NAD+ <=> 2 Fe3+ + NADH in the cytosol. Fe2 NAD oxidoreductase, encoded by g.31042.CDS.728.
- 0.0079397 10-Formyltetrahydrofolate + 0.0079397 2-Demethylmenaquinone 8 + 0.0079397 5-Methyltetrahydrofolate + 0.0079397 acyl carrier protein + 0.0018061 Peptidoglycan polymer (n subunits) + 0.0079397 Adenosylcobalamin + 0.0018061 Anteisoheptadecanoyllipoteichoic acid (n=24), linked, unsubstituted + 0.0018061 Anteisoheptadecanoyllipoteichoic acid (n=24), linked, N-acetyl-D-glucosamine + 0.0018061 Anteisoheptadecanoyllipoteichoic acid (n=24), linked, D-alanine substituted + 0.0018061 Anteisoheptadecanoyllipoteichoic acid (n=24), linked, glucose substituted + 0.26756 L-alanine + 0.0079397 S-Adenosyl-L-methionine + 0.1934 L-arginine + 0.14833 L-asparagine + 0.14833 L-aspartate + 41.2914 ATP + 0.0079397 calcium(2+) + 0.0079397 Chloride + 0.0085871 cardiolipin (tetraoctadecanoyl, n-C18:0) + 0.0085871 cardiolipin (14-methyl-hexadecanoyl, anteiso-C17) + 0.0085871 cardiolipin (15-methyl-hexadecanoyl, iso-C17) + 0.0079397 CoA + 0.0079397 Co2+ + 0.026124 CTP + 0.0079397 Cu2+ + 0.056954 L-cysteine + 0.018093 dATP + 0.0087857 dCTP + 0.0087857 dGTP + DNA replication + 0.018093 dTTP + 0.0079397 FAD + 0.0079397 Fe2+ + 0.0079397 Fe3+ + 0.26101 L-glutamine + 0.26101 L-glutamate + 0.40933 Glycine + 0.0018061 glycerol teichoic acid (n=45), linked, unsubstituted + 0.0018061 glycerol teichoic acid (n=45), linked, D-ala substituted + 0.0018061 glycerol teichoic acid (n=45), linked, glucose substituted + 0.0079397 Reduced glutathione + 0.042403 GTP + 41.257 H+ + 0.081948 L-histidine + 0.0018061 Isoheptadecanoyllipoteichoic acid (n=24), linked, unsubstituted + 0.0018061 Isoheptadecanoyllipoteichoic acid (n=24), linked, N-acetyl-D-glucosamine + 0.0018061 Isoheptadecanoyllipoteichoic acid (n=24), linked, D-alanine substituted + 0.0018061 Isoheptadecanoyllipoteichoic acid (n=24), linked, glucose substituted + 0.27043 L-isoleucine + 0.0079397 potassium + 0.34746 L-leucine + 0.3237 L-lysine + 0.1135 L-methionine + 0.0079397 magnesium + 0.0079397 Mn2+ + 0.0079397 Menaquinone 8 + 0.0079397 NAD+ + 0.0079397 NADP+ + 0.0085871 phosphatidylethanolamine (dioctadecanoyl, n-C18:0) + 0.0085871 Phosphatidylethanolamine (14-methyl-hexadecanoyl, anteiso-C17) + 0.0085871 Phosphatidylethanolamine (15-methyl-hexadecanoyl, iso-C17) + 0.0085871 Phosphatidylglycerol (dioctadecanoyl, n-C18:0) + 0.0085871 Phosphatidylglycerol (14-methyl-hexadecanoyl, anteiso-C17) + 0.0085871 Phosphatidylglycerol (15-methyl-hexadecanoyl, iso-C17) + 0.17619 L-phenylalanine + 0.0079397 Protoheme + 0.16103 L-proline + Protein biosynthesis + 0.0079397 Putrescine + 0.0079397 Pyridoxal 5-phosphate + 0.0079397 Ubiquinone-8 + 0.0079397 Riboflavin + RNA transcription + 0.21675 L-serine + 0.0079397 Siroheme + 0.0079397 sulfate + 0.0079397 Spermidine + 0.0018061 Stearoyllipoteichoic acid (n=24), linked, unsubstituted + 0.0018061 Stearoyllipoteichoic acid (n=24), linked, N-acetyl-D-glucosamine + 0.0018061 Stearoyllipoteichoic acid (n=24), linked, D-alanine substituted + 0.0018061 Stearoyllipoteichoic acid (n=24), linked, glucose substituted + 0.0018061 minor teichoic acid (acetylgalactosamine glucose phosphate, n=30) + 0.0079397 5,6,7,8-Tetrahydrofolate + 0.0079397 Thiamine diphosphate + 0.18684 L-threonine + 0.054496 L-tryptophan + 0.11104 L-tyrosine + 0.0018061 Undecaprenyl diphosphate + 0.028225 UTP + 0.30772 L-valine + 0.0079397 Zinc => 0.0072242 Peptidoglycan polymer (n-1 subunits) + 41.257 ADP + 0.0079397 apoprotein + Produced biomass + 0.0079397 Cobinamide + 0.0079397 5,6-Dimethylbenzimidazole + 45.354 H2O + 41.2491 phosphate + 0.1849 Diphosphate in the cytosol. biomass041, no gene assigned.
- H+ + NADH + Riboflavin => NAD+ + Reduced riboflavin in the cytosol. flavin reductase (NAD) (EC 1.5.1.36, 1.5.1.41), encoded by g.31042.CDS.1787.
- Hydrogen [cytosol] + 2 H+ [cytosol] + Ubiquinone-8 [cytosol] => 2 H+ [extracellular space] + Ubiquinol-8 [cytosol]. hydrogenase (ubiquinone-8: 2 protons) (EC 1.12.99.6), encoded by g.31042.CDS.1655 and unknown genes.
- H+ + NADH + Ubiquinone-8 => NAD+ + Ubiquinol-8 in the cytosol. NADH dehydrogenase (ubiquinone-8 ) (EC 1.6.5.3), encoded by (g.31042.CDS.1733 or g.31042.CDS.938) or g.31042.CDS.2229.
- 4.5 H+ [cytosol] + NADH [cytosol] + Ubiquinone-8 [cytosol] => 3.5 H+ [extracellular space] + NAD+ [cytosol] + Ubiquinol-8 [cytosol]. NADH dehydrogenase (ubiquinone-8 & 3.5 protons) (EC 1.6.5.3), encoded by g.31042.CDS.752.
- 2-Demethylmenaquinone 8 [cytosol] + 3.8 H+ [cytosol] + NADH [cytosol] => 2-Demethylmenaquinol 8 [cytosol] + 2.8 H+ [extracellular space] + NAD+ [cytosol]. NADH dehydrogenase (demethylmenaquinone-8 & 2.8 protons) (EC 1.6.5.3), encoded by g.31042.CDS.752.
- 2-Demethylmenaquinone 8 + H+ + NADH => 2-Demethylmenaquinol 8 + NAD+ in the cytosol. NADH dehydrogenase (demethylmenaquinone-8 & 0 protons) (EC 1.6.5.3), encoded by (g.31042.CDS.1733 or g.31042.CDS.938) or g.31042.CDS.2229.
- 2 H+ [cytosol] + Nitrate [cytosol] + Ubiquinol-8 [cytosol] => H2O [cytosol] + 2 H+ [extracellular space] + Nitrite [cytosol] + Ubiquinone-8 [cytosol]. Nitrate reductase (Ubiquinol-8) (EC 1.7.99.4), encoded by 1194526.3.489_5.peg or 1194526.3.490_1.peg or 1194526.3.491_2.peg or 1194526.3.492_4.peg or 1194526.3.493_3.peg.
- 5 H+ + 3 NADH + Nitrite => 2 H2O + 3 NAD+ + Ammonium in the cytosol. nitrite Reductase (NADH) (EC 1.7.1.15), encoded by 1194526.3.486_49.peg or 1194526.3.487_52.peg.
- 5 H+ + 3 NADPH + Nitrite => 2 H2O + 3 NADP+ + Ammonium in the cytosol. Nitrite reductase (NADP) (EC 1.7.1.4), encoded by 1194526.3.486_49.peg or 1194526.3.487_52.peg.
- 4 H+ [cytosol] + Menaquinol 8 [cytosol] + 0.5 O2 [cytosol] => H2O [cytosol] + 4 H+ [extracellular space] + Menaquinone 8 [cytosol]. Cytochrome oxidase, proton pump (Menaquinol) (EC 1.10.3.12), encoded by 1194526.3.1698_12.peg or 1194526.3.1699_11.peg or 1194526.3.1700_9.peg or 1194526.3.1701_10.peg.
- H+ + Menaquinone 8 + NADH => Menaquinol 8 + NAD+ in the cytosol. NADH dehydrogenase (menaquinone-8 & 0 protons) (EC 1.6.5.3), encoded by (g.31042.CDS.938 or g.31042.CDS.1733) or g.31042.CDS.2229.
- 2 H+ [cytosol] + Menaquinol 8 [cytosol] + 0.5 O2 [cytosol] => H2O [cytosol] + 2 H+ [extracellular space] + Menaquinone 8 [cytosol]. cytochrome oxidase bd (menaquinol-8: 2 protons) (EC 1.10.3.12), encoded by 1194526.3.1672_19.peg or 1194526.3.1673_17.peg.
- 3 H+ [cytosol] + Menaquinone 8 [cytosol] + NADH [cytosol] => 2 H+ [extracellular space] + Menaquinol 8 [cytosol] + NAD+ [cytosol]. NADH dehydrogenase (menaquinone-8 & 2 protons) (EC 1.6.5.3), encoded by g.31042.CDS.752.
- 2 H+ [cytosol] + Menaquinol 8 [cytosol] + Nitrate [cytosol] => H2O [cytosol] + 2 H+ [extracellular space] + Menaquinone 8 [cytosol] + Nitrite [cytosol]. Nitrate reductase (Menaquinol-8) (EC 1.7.99.4), encoded by 1194526.3.489_5.peg or 1194526.3.490_1.peg or 1194526.3.491_2.peg or 1194526.3.492_4.peg or 1194526.3.493_3.peg.

Genes: 1194526.3.peg.783, 1194526.3.peg.784, 1194526.3.peg.785, 1194526.3.peg.786, 1194526.3.peg.787, 1194526.3.peg.788, 1194526.3.peg.789, 1194526.3.peg.790, 1194526.3.1698_12.peg, 1194526.3.1699_11.peg, 1194526.3.1700_9.peg, 1194526.3.1701_10.peg, 1194526.3.1672_19.peg, 1194526.3.1673_17.peg, g.31042.CDS.1132, g.31042.CDS.969, g.31042.CDS.1198, g.31042.CDS.1090, g.31042.CDS.728, g.31042.CDS.1787, g.31042.CDS.1655, g.31042.CDS.938, g.31042.CDS.1733, g.31042.CDS.2229, g.31042.CDS.752, 1194526.3.489_5.peg, 1194526.3.490_1.peg, 1194526.3.491_2.peg, 1194526.3.492_4.peg, 1194526.3.493_3.peg, 1194526.3.486_49.peg, 1194526.3.487_52.peg